De Novo Triacylglycerol Biosynthesis TG(16:0/18:1(9Z)/20:2(11Z,14Z)) (SMP0073976, PW074992)

Organism: Bos taurus
Category: Metabolic

Description
A triglyceride (TG, triacylglycerol, TAG, or triacylglyceride) is an ester derived from glycerol and three fatty acids. Triglycerides are the main constituents of body fat in humans and other animals, as well as vegetable fat. They are also present in the blood to enable the bidirectional transference of adipose fat and blood glucose from the liver, and are a major component of human skin oils (Wikipedia). De novo biosynthesis of triglycerides is also known as the phosphatidic acid pathway, and it is mainly associated with the liver and adipose tissue. All membrane-localized enzymes are coloured dark green in the image. First, dihydroxyacetone phosphate (or glycerone phosphate) from glycolysis is used by the cytosolic enzyme glycerol-3-phosphate dehydrogenase [NAD(+)] to synthesize sn-glycerol 3-phosphate. Second, the mitochondrial outer membrane enzyme glycerol-3-phosphate acyltransferase esterifies an acyl-group to the sn-1 position of sn-glycerol 3-phosphate to form 1-acyl-sn-glycerol 3-phosphate (lysophosphatidic acid or LPA). The next three steps are localized to the endoplasmic reticulum membrane. The enzyme 1-acyl-sn-glycerol-3-phosphate acyltransferase converts LPA into phosphatidic acid (1,2-diacyl-sn-glycerol 3-phosphate) by esterifying an acyl-group to the sn-2 position of the glycerol backbone. Next, magnesium-dependent phosphatidate phosphatase catalyzes the conversion of phosphatidic acid into diacylglycerol. Last, the enzyme diacylglycerol O-acyltransferase synthesizes triacylglycerol from diacylglycerol and a fatty acyl-CoA.

Reactions and transport
1. NADH + Dihydroxyacetone phosphate + Hydrogen Ion => NAD + Glycerol 3-phosphate; catalyst: Glycerol-3-phosphate dehydrogenase [NAD(+)], cytoplasmic (GPD1)
2. Palmityl-CoA + Glycerol 3-phosphate => Coenzyme A + LPA(16:0/0:0); catalyst: Dihydroxyacetone phosphate acyltransferase (GNPAT)
3. Transport: LPA(16:0/0:0) [Mitochondrial Outer Membrane] => LPA(16:0/0:0) [Endoplasmic Reticulum Membrane]
4. Oleoyl-CoA + LPA(16:0/0:0) => Coenzyme A + PA(16:0/18:1(9Z)); catalyst: 1-acyl-sn-glycerol-3-phosphate acyltransferase alpha (AGPAT1)
5. PA(16:0/18:1(9Z)) + Water => DG(16:0/18:1(9Z)/0:0) + Phosphate; catalyst: Lipin 1 (LPIN1)
6. DG(16:0/18:1(9Z)/0:0) + Eicosadienoyl-CoA => Coenzyme A + TG(16:0/18:1(9Z)/20:2(11Z,14Z)); catalyst: Diacylglycerol O-acyltransferase 1 (DGAT1)

Linked pathways
Glycolysis via Dihydroxyacetone phosphate

Proteins
Glycerol-3-phosphate dehydrogenase [NAD(+)], cytoplasmic (GPD1, Q5EA88); Dihydroxyacetone phosphate acyltransferase (GNPAT, A4IF87); Lipin 1 (LPIN1, E1BPE8); Diacylglycerol O-acyltransferase 1 (DGAT1, Q8MK44); 1-acyl-sn-glycerol-3-phosphate acyltransferase alpha (AGPAT1, Q95JH2)

Metabolites
Coenzyme A; DG(16:0/18:1(9Z)/0:0); Dihydroxyacetone phosphate; Eicosadienoyl-CoA; Glycerol 3-phosphate; Hydrogen Ion; LPA(16:0/0:0); NAD; NADH; Oleoyl-CoA; PA(16:0/18:1(9Z)); Palmityl-CoA; Phosphate; TG(16:0/18:1(9Z)/20:2(11Z,14Z)); Water